De Novo Triacylglycerol Biosynthesis TG(16:1(9Z)/24:1(15Z)/22:5(4Z,7Z,10Z,13Z,16Z)) (SMP0021434, PW022309)

Organism: Homo sapiens
Category: Metabolite Pathway / Metabolic

Summary
A triglyceride (TG, triacylglycerol, TAG, or triacylglyceride) is an ester derived from glycerol and three fatty acids. Triglycerides are the main constituents of body fat in humans and other animals, as well as vegetable fat. They are also present in the blood to enable the bidirectional transference of adipose fat and blood glucose from the liver, and are a major component of human skin oils. (Wikipedia) De novo biosynthesis of triglycerides is also known as the phosphatidic acid pathway, and it is mainly associated with the liver and adipose tissue. All membrane-localized enzymes are coloured dark green in the image. First, dihydroxyacetone phosphate (or glycerone phosphate) from glycolysis is used by the cytosolic enzyme glycerol-3-phosphate dehydrogenase [NAD(+)] to synthesize sn-glycerol 3-phosphate. Second, the mitochondrial outer membrane enzyme glycerol-3-phosphate acyltransferase esterifies an acyl-group to the sn-1 position of sn-glycerol 3-phosphate to form 1-acyl-sn-glycerol 3-phosphate (lysophosphatidic acid or LPA). The next three steps are localized to the endoplasmic reticulum membrane. The enzyme 1-acyl-sn-glycerol-3-phosphate acyltransferase converts LPA into phosphatidic acid (1,2-diacyl-sn-glycerol 3-phosphate) by esterifying an acyl-group to the sn-2 position of the glycerol backbone. Next, magnesium-dependent phosphatidate phosphatase catalyzes the conversion of phosphatidic acid into diacylglycerol. Last, the enzyme diacylglycerol O-acyltransferase synthesizes triacylglycerol from diacylglycerol and a fatty acyl-CoA.

Proteins
Glycerol-3-phosphate acyltransferase 1, mitochondrial (GPAM, Q9HCL2); Glycerol-3-phosphate dehydrogenase [NAD(+)], cytoplasmic (GPD1, P21695); 1-acyl-sn-glycerol-3-phosphate acyltransferase alpha (AGPAT1, Q99943); Diacylglycerol O-acyltransferase 1 (DGAT1, O75907); Phosphatidate phosphatase LPIN1 (LPIN1, Q14693)

Metabolites
Coenzyme A; DG(16:1(9Z)/24:1(15Z)/0:0); Dihydroxyacetone phosphate; Glycerol 3-phosphate; Hydrogen Ion; LPA(16:1(9Z)/0:0); NAD; NADH; Nervonoyl-CoA; Osbondoyl-CoA; PA(16:1(9Z)/24:1(15Z)); Palmitoleyl-CoA; Phosphate; TG(16:1(9Z)/24:1(15Z)/22:5(4Z,7Z,10Z,13Z,16Z)); Water

Reactions and transport
1. NADH + Dihydroxyacetone phosphate + Hydrogen Ion => NAD + Glycerol 3-phosphate; enzyme: Glycerol-3-phosphate dehydrogenase [NAD(+)], cytoplasmic (GPD1)
2. Palmitoleyl-CoA + Glycerol 3-phosphate => Coenzyme A + LPA(16:1(9Z)/0:0); enzyme: Glycerol-3-phosphate acyltransferase 1, mitochondrial (GPAM)
3. Nervonoyl-CoA + LPA(16:1(9Z)/0:0) => Coenzyme A + PA(16:1(9Z)/24:1(15Z)); enzyme: 1-acyl-sn-glycerol-3-phosphate acyltransferase alpha (AGPAT1)
4. Water + PA(16:1(9Z)/24:1(15Z)) => DG(16:1(9Z)/24:1(15Z)/0:0) + Phosphate; enzyme: Phosphatidate phosphatase LPIN1 (LPIN1)
5. DG(16:1(9Z)/24:1(15Z)/0:0) + Osbondoyl-CoA => TG(16:1(9Z)/24:1(15Z)/22:5(4Z,7Z,10Z,13Z,16Z)) + Coenzyme A; enzyme: Diacylglycerol O-acyltransferase 1 (DGAT1)

Linked pathways
Glycolysis via Dihydroxyacetone phosphate

References
PMID 18238778, PMID 21873652, PMID 16214399, PMID 8944226, PMID 24549054, PMID 7772607, PMID 14702039, PMID 17974005